A KEGG organism pathway
Organism: Campylobacter fetus subsp. testudinum 03-427 (Prokaryotes > Bacteria > Campylobacterota > Campylobacter)
Genes are placed on KEGG's reference pathway by orthology. The organism may not use every step.

## Reactions
  D-Ornithine <=> 5-Amino-2-oxopentanoic acid. D-Ornithine + 2-Oxo acid <=> 5-Amino-2-oxopentanoic acid + D-Amino acid (R02459, EC 2.6.1.21). Catalysed by D-alanine transaminase: CFT03427_0568.
  D-Arginine <=> 5-Guanidino-2-oxopentanoate. D-Arginine + 2-Oxo acid <=> 5-Guanidino-2-oxopentanoate + D-Amino acid (R02924, EC 2.6.1.21). Catalysed by D-alanine transaminase: CFT03427_0568.
  L-Alanine <=> D-Alanine (R00401, EC 5.1.1.1). Catalysed by alanine racemase: alr (CFT03427_1539).
  D-Alanine <=> Pyruvate. D-Alanine + 2-Oxoglutarate <=> Pyruvate + D-Glutamate (R01148, EC 2.6.1.21). Catalysed by D-alanine transaminase: CFT03427_0568.
  D-Alanine => D-Alanyl-D-alanine. ATP + 2 D-Alanine <=> ADP + Orthophosphate + D-Alanyl-D-alanine (R01150, EC 6.3.2.4). Catalysed by D-alanine-D-alanine ligase: ddlA (CFT03427_0802).
  D-Alanine <=> Pyruvate. D-Amino acid + Pyruvate <=> 2-Oxo acid + D-Alanine (R01344, EC 2.6.1.21). Catalysed by D-alanine transaminase: CFT03427_0568.
  D-Glutamine => D-Glutamate. D-Glutamine + H2O <=> D-Glutamate + Ammonia (R01579, EC 3.5.1.2). Catalysed by phosphoribosylformylglycinamidine synthase subunit PurQ / glutaminase: purQ (CFT03427_0940).
  D-Glutamate => UDP-N-acetylmuramoyl-L-alanyl-D-glutamate. ATP + UDP-N-acetylmuramoyl-L-alanine + D-Glutamate <=> ADP + Orthophosphate + UDP-N-acetylmuramoyl-L-alanyl-D-glutamate (R02783, EC 6.3.2.9). Catalysed by UDP-N-acetylmuramoylalanine--D-glutamate ligase: murD (CFT03427_1322).
  L-Glutamate <=> D-Glutamate (R00260, EC 5.1.1.3). Catalysed by glutamate racemase: murI (CFT03427_0593).
  D-Phenylalanine <=> Phenylpyruvate. D-Phenylalanine + 2-Oxoglutarate <=> Phenylpyruvate + D-Glutamate (R01582, EC 2.6.1.21). Catalysed by D-alanine transaminase: CFT03427_0568.
  LL-2,6-Diaminoheptanedioate <=> meso-2,6-Diaminoheptanedioate (R02735, EC 5.1.1.7). Catalysed by diaminopimelate epimerase: dapF (CFT03427_1713).
  meso-2,6-Diaminoheptanedioate => L-Lysine. meso-2,6-Diaminoheptanedioate <=> L-Lysine + CO2 (R00451, EC 4.1.1.20). Catalysed by diaminopimelate decarboxylase: lysA (CFT03427_0278).
  D-Lysine => 6-Amino-2-oxohexanoate. D-Lysine + 2-Oxo acid <=> 6-Amino-2-oxohexanoate + D-Amino acid (R02851, EC 2.6.1.21). Catalysed by D-alanine transaminase: CFT03427_0568.

Name of this pathway: D-Amino acid metabolism - Campylobacter fetus subsp. testudinum 03-427
KEGG pathway camp00470
Class: Metabolism > Metabolism of other amino acids
